# Cardiolipin Biosynthesis CL(i-13:0/15:0/i-18:0/24:0) (SMP0680610)

Organism: Rattus norvegicus
Category: Metabolite Pathway / Metabolic
Propagated by homology from SMP0232894

## Description
Cardiolipin (CL) is an important component of the inner mitochondrial membrane where it constitutes about 20% of the total lipid composition. It is essential for the optimal function of numerous enzymes that are involved in mitochondrial energy metabolism (Wikipedia). Cardiolipin biosynthesis occurs mainly in the mitochondria, but there also exists an alternative synthesis route for CDP-diacylglycerol that takes place in the endoplasmic reticulum. This second route may supplement this pathway. All membrane-localized enzymes are coloured dark green in the image. First, dihydroxyacetone phosphate (or glycerone phosphate) from glycolysis is used by the cytosolic enzyme glycerol-3-phosphate dehydrogenase [NAD(+)] to synthesize sn-glycerol 3-phosphate. Second, the mitochondrial outer membrane enzyme glycerol-3-phosphate acyltransferase esterifies an acyl-group to the sn-1 position of sn-glycerol 3-phosphate to form 1-acyl-sn-glycerol 3-phosphate (lysophosphatidic acid or LPA). Third, the enzyme 1-acyl-sn-glycerol-3-phosphate acyltransferase converts LPA into phosphatidic acid (PA or 1,2-diacyl-sn-glycerol 3-phosphate) by esterifying an acyl-group to the sn-2 position of the glycerol backbone. PA is then transferred to the inner mitochondrial membrane to continue cardiolipin synthesis. Fourth, magnesium-dependent phosphatidate cytidylyltransferase catalyzes the conversion of PA into CDP-diacylglycerol. Fifth, CDP-diacylglycerol--glycerol-3-phosphate 3-phosphatidyltransferase synthesizes phosphatidylglycerophosphate (PGP). Sixth, phosphatidylglycerophosphatase and protein-tyrosine phosphatase dephosphorylates PGP to form phosphatidylglycerol (PG). Last, cardiolipin synthase catalyzes the synthesis of cardiolipin by transferring a phosphatidyl group from a second CDP-diacylglycerol to PG. It requires a divalent metal cation cofactor.

## References
PMID 15057822, PMID 22673903, PMID 15489334, PMID 15632090